CoA Catabolism in Bacteroides thetaiotaomicron VPI-5482
Subsystem of modelJoint_HS_ALL_c400 (opencobra/cobratoolbox), a genome-scale metabolic model of Bacteroides thetaiotaomicron VPI-5482. It holds 4 reactions and 7 genes.

1. DPCOAPP (HSDPCOAPP)
   HSh2o + HSdpcoa -> 2 HSh + HSamp + HSpan4p  (cytosol)

2. PAN4PP (HSPAN4PP)
   HSh2o + HSpan4p -> HSpi + HSptth  (cytosol)

3. PNTEH (HSPNTEH)
   HSh2o + HSptth -> HScysam + HSpnto-R  (cytosol)
   Genes: (8876.1) and (8875.2) and (55350.3) or (8876.1) and (8875.2) and (55350.2) or (8876.1) and (8875.1) and (55350.1) or (8876.1) and (55350.2) and (8875.1) or (8875.2) and (8876.1) and (55350.1) or (8876.1) and (55350.3) and (8875.1)

4. LAPCOAl (HSLAPCOAl)
   HSh2o + HScoa -> HSpi + HSdpcoa  (compartment l)
   Genes: 53.1

Genes: 53.1, 8876.1, 8875.2, 55350.3, 55350.2, 8875.1, 55350.1